One subsystem of AGORA2 Enterococcus faecalis B1586, a genome-scale metabolic model of Enterococcus faecalis B1586, version 2.01: 14 reactions and 18 genes.

reaction | equation | compartment | EC | gene rule | PMID
5-deoxyadenosine nuclosidase | 5-Deoxyadenosine + H2O → 5-deoxyribose + Adenine | cytosol | - | - | -
Adenosylmethionine Decarboxylase | S-Adenosyl-L-methionine + H+ → S-Adenosylmethioninamine + CO2 | cytosol | 4.1.1.50 | - | -
Agmantine deiminase | agmatinium(2+) + H2O → N-Carbamoylputrescine + Ammonium | cytosol | 3.5.3.12 | S99_RS12965 | -
Arginine deiminase | L-arginine + H2O → L-citrulline + Ammonium | cytosol | 3.5.3.6 | S99_RS09995 | -
Carbamate kinase | ATP + CO2 + Ammonium ⇌ ADP + Carbamoyl phosphate + 2 H+ | cytosol | 2.7.2.2 | S99_RS12970 or S99_RS11230 or S99_RS05595 | -
L-Erythro-4-Hydroxyglutamate:2-Oxoglutarate Aminotransferase | 2-Oxoglutarate + erythro-4-hydroxy-L-glutamate(1-) → 4-hydroxy-2-oxoglutarate(2-) + L-glutamate | cytosol | 2.6.1.1 | S99_RS13680 or S99_RS04810 or S99_RS10060 | -
2-dehydro-3-deoxy-phosphogluconate aldolase | 4-hydroxy-2-oxoglutarate(2-) ⇌ glyoxylate + Pyruvate | cytosol | 4.1.2.14 | (S99_RS11405 or S99_RS08565 or S99_RS04550) and (S99_RS08565 or S99_RS04550 or S99_RS11405) | -
glutamate 5-kinase | ATP + L-glutamate → ADP + L-Glutamate 5-phosphate | cytosol | 2.7.2.11 | 1157345.3.1115.peg | -
Glutamate-5-semialdehyde dehydrogenase, reversible | L-Glutamate 5-phosphate + H+ + NADPH ⇌ L-Glutamate 5-semialdehyde + NADP+ + phosphate | cytosol | 1.2.1.41 | 1157345.3.1114.peg | -
ornithine transacetylase | N(2)-acetyl-L-ornithine + L-glutamate ⇌ N-acetyl-L-glutamate(2-) + Ornithine | cytosol | 2.3.1.35 | 1157345.3.319_17.peg or 1157345.3.937_17.peg | -
ornithine transaminase | 2-Oxoglutarate + Ornithine → L-Glutamate 5-semialdehyde + L-glutamate | cytosol | 2.6.1.13 | - | -
methylthioadenosine nucleosidase | 5-Methylthioadenosine + H2O → 5-Methylthio-D-ribose + Adenine | cytosol | 3.2.2.16 | S99_RS06145 and S99_RS06145 | -
L-ProlineNADP+ 5-oxidoreductase | NADP+ + L-proline ⇌ 1-Pyrroline-5-carboxylate + 2 H+ + NADPH | cytosol | 1.5.1.2 | S99_RS14020 or S99_RS05040 | -
L-ProlineNAD+ 5-Oxidoreductase | NAD+ + L-proline → 1-Pyrroline-5-carboxylate + 2 H+ + NADH | cytosol | 1.5.1.2, 1.5.99.8 | S99_RS14020 or S99_RS05040 | -

Genes: S99_RS12965, S99_RS09995, S99_RS12970, S99_RS11230, S99_RS05595, S99_RS11405, S99_RS08565, S99_RS04550, S99_RS13680, S99_RS04810, S99_RS10060, 1157345.3.1114.peg, 1157345.3.1115.peg, S99_RS06145, 1157345.3.319_17.peg, 1157345.3.937_17.peg, S99_RS14020, S99_RS05040

Subsystem: Arginine and proline metabolism